lane122s000534_megahit (franciscozorrilla/soil_auxo): Nucleotide Metabolism
Organism: an organism or community that the file does not name
4 reactions and 2 genes.
The model file names no subsystems; reactions are grouped by the subsystem or pathway that their identifiers have in BiGG, VMH, KEGG or MetaCyc, so a group may be only a fragment of its pathway.

1. Adenylate kinase (Inorganic triphosphate) (ADK2), EC 2.7.4.3
   AMP + Inorganic triphosphate <=> ADP + Diphosphate  (cytosol)
   Genes: k141_32_flag_0_multi_307_7693_len_121617_41

2. 5-Methylcytosine aminohydrolase (MCSNAH), EC 3.5.4.1
   5-Methylcytosine + H2O + H+ => Ammonium + Thymine  (cytosol)
   Genes: k141_24_flag_0_multi_326_0000_len_144758_87

3. NAD kinase dTTP (NADKd)
   DTTP + NAD+ <=> DTDP + NADP+ + H+  (cytosol)

4. Purine-nucleoside phosphorylase (Deoxyadenosine) (PUNP2_1)
   Deoxyadenosine + Phosphate <=> 2-Deoxy-D-ribose 1-phosphate + Adenine  (cytosol)

Genes: k141_32_flag_0_multi_307_7693_len_121617_41, k141_24_flag_0_multi_326_0000_len_144758_87